Aminosugar metabolism in Campylobacter jejuni subsp jejuni 1997 1
Subsystem of AGORA2 Campylobacter jejuni subsp jejuni 1997 1, a genome-scale metabolic model of Campylobacter jejuni subsp jejuni 1997 1, version 2.01. It holds 10 reactions and 13 genes.

reaction | equation | compartment | EC | gene rule | PMID
ACNAM9PL: N-Acetylneuraminate 9-Phosphate Pyruvate-Lyase (Pyruvate-Phosphorylating) | N-acetyl-D-mannosamine 6-phosphate(2-) + H2O + Phosphoenolpyruvate => N-Acetylneuraminate 9-phosphate + phosphate | cytosol | 2.5.1.57 | WP_002852836.1 | -
G4E: UDPglucosamine 4-epimerase | UDP-glucosamine <=> UDP-galactosamine | cytosol | - | CJE16_RS01195 or WP_002874249.1 or CJE16_RS02675 | -
GF6PTA: Glutamine-Fructose-6-Phosphate Transaminase | D-Fructose 6-phosphate + L-glutamine => D-Glucosamine 6-phosphate + L-glutamate | cytosol | 2.6.1.16 | 889221.3.264.peg | -
UAGDP: UDP-N-Acetylglucosamine Diphosphorylase | N-Acetyl-D-glucosamine 1-phosphate + H+ + UTP => Diphosphate + UDP-N-acetyl-alpha-D-glucosamine(2-) | cytosol | 2.7.7.23 | 889221.3.1160_5_4.peg | -
UAG2E: UDP-N-acetylglucosamine 2-epimerase | UDP-N-acetyl-alpha-D-glucosamine(2-) <=> UDP-N-acetyl-D-mannosamine | cytosol | 5.1.3.14 | CJE16_RS00260 or WP_032601751.1 | -
UAG2EMA: UDP-N-acetyl-D-glucosamine 2-epimerase (Hydrolysis) | H2O + UDP-N-acetyl-alpha-D-glucosamine(2-) <=> N-acetyl-D-mannosamine + H+ + UDP | cytosol | 3.2.1.183, 5.1.3.14, 5.1.3.7 | WP_032601751.1 or CJE16_RS00260 | -
ACNAMS: N-acetylneuraminate synthase | N-acetyl-D-mannosamine + H2O + Phosphoenolpyruvate => N-acetylneuraminate + phosphate | cytosol | 2.5.1.56, 4.1.3.19 | WP_002900344.1 or WP_002852836.1 | -
UAG4E: UDP-N-Acetylglucosamine 4-Epimerase | UDP-N-acetyl-alpha-D-glucosamine(2-) <=> UDP-N-acetyl-D-galactosamine(2-) | cytosol | 5.1.3.7 | CJE16_RS01195 or WP_002874249.1 or CJE16_RS02675 | -
UAGAAT: UDP-N-acetylglucosamine acyltransferase | (R)-3-Hydroxytetradecanoyl-[acyl-carrier protein] + UDP-N-acetyl-alpha-D-glucosamine(2-) <=> acyl carrier protein + UDP-3-O-(3-hydroxytetradecanoyl)-N-acetylglucosamine | cytosol | 2.3.1.129 | CJE16_RS05935 or WP_002851756.1 | -
UAGCVT_r: UDP-N-acetylglucosamine 1-carboxyvinyltransferase (EC 2.5.1.7) | Phosphoenolpyruvate + UDP-N-acetyl-alpha-D-glucosamine(2-) <=> phosphate + UDP-N-acetyl-3-O-(1-carboxyvinyl)-D-glucosamine | cytosol | 2.5.1.7 | CJE16_RS02440 or WP_002899575.1 | -